One subsystem of output_pathwaytools_ec042 (PaulineGHG/aucomana), a genome-scale metabolic model of an organism or community that the file does not name: 4 reactions and 3 genes.

- L-glutamate + ATP => γ-L-glutamyl 5-phosphate + ADP in the cytosol. glutamate 5-kinase, encoded by EC042_0303.
- γ-L-glutamyl 5-phosphate + NADPH + H+ => NADP+ + L-glutamate-5-semialdehyde + phosphate in the cytosol. gamma-glutamyl phosphate reductase, encoded by EC042_0304.
- H+ + H2O + (S)-1-pyrroline-5-carboxylate <=> L-glutamate-5-semialdehyde in the cytosol. L-glutamate 5-semialdehyde dehydratase (spontaneous), no gene assigned.
- an electron-transfer quinone + L-proline => an electron-transfer quinol + H+ + (S)-1-pyrroline-5-carboxylate in the cytosol. bifunctional protein PutA [includes: proline dehydrogenase; delta-1-pyrroline-5-carboxylate dehydrogenase], encoded by EC042_1089.

Subsystem: L-Ndelta-acetylornithine biosynthesis